# Microbial metabolism in diverse environments - Arsenicicoccus sp. oral taxon 190 (part 2 of 2)
KEGG pathway ars01120
Organism: Arsenicicoccus sp. oral taxon 190 (Prokaryotes > Bacteria > Actinomycetota > Arsenicicoccus)
Genes are placed on KEGG's reference pathway by orthology. The organism may not use every step.

Further reactions
* Enolpyruvoyl-2-diphospho-5'-guanosine + 7,8-Didemethyl-8-hydroxy-5-deazariboflavin <=> Dehydro coenzyme F420-0. Enolpyruvoyl-2-diphospho-5'-guanosine + 7,8-Didemethyl-8-hydroxy-5-deazariboflavin <=> GMP + Dehydro coenzyme F420-0 (R12648, EC 2.7.8.28). Catalysed by LPPG:FO 2-phospho-L-lactate transferase: ADJ73_09015.
* Pyruvate <=> Acetyl-CoA. Pyruvate + CoA + NAD+ <=> Acetyl-CoA + CO2 + NADH + H+ (R00209, EC 1.2.1.104). Catalysed by pyruvate dehydrogenase E1 component: ADJ73_02395, ADJ73_14090; dihydrolipoyl dehydrogenase: ADJ73_09890, ADJ73_13890; pyruvate dehydrogenase E2 component (dihydrolipoyllysine-residue acetyltransferase): ADJ73_13895.
* Pyruvate + Succinate semialdehyde <=> 2,4-Dihydroxyhept-2-enedioate. Succinate semialdehyde + Pyruvate <=> 2,4-Dihydroxyhept-2-enedioate (R01647, EC 4.1.2.52). Catalysed by 4-hydroxy-2-oxoheptanedioate aldolase: ADJ73_00990.
* Succinate semialdehyde <=> Succinate. Succinate semialdehyde + NAD+ + H2O <=> Succinate + NADH + H+ (R00713, EC 1.2.1.16). Catalysed by succinate-semialdehyde dehydrogenase / glutarate-semialdehyde dehydrogenase: gabD2, ADJ73_04470.
* Succinate semialdehyde <=> Succinate. Succinate semialdehyde + NADP+ + H2O <=> Succinate + NADPH + H+ (R00714, EC 1.2.1.16, 1.2.1.79). Catalysed by succinate-semialdehyde dehydrogenase / glutarate-semialdehyde dehydrogenase: gabD2, ADJ73_04470.
* (S)-3-Hydroxybutanoyl-CoA <=> Acetoacetyl-CoA. (S)-3-Hydroxybutanoyl-CoA + NADP+ <=> Acetoacetyl-CoA + NADPH + H+ (R01976, EC 1.1.1.157). Catalysed by 3-hydroxybutyryl-CoA dehydrogenase: ADJ73_03420, ADJ73_15680.
* 4-Methylcatechol <=> 3-Methyl-cis,cis-hexadienedioate. 4-Methylcatechol + Oxygen <=> 3-Methyl-cis,cis-hexadienedioate (R05299, EC 1.13.11.1). Catalysed by catechol 1,2-dioxygenase: ADJ73_12540.
* Oxaloacetate <=> Phosphoenolpyruvate. GTP + Oxaloacetate <=> GDP + Phosphoenolpyruvate + CO2 (R00431, EC 4.1.1.32). Catalysed by phosphoenolpyruvate carboxykinase (GTP): ADJ73_03030.
* Oxaloacetate <=> Phosphoenolpyruvate. ITP + Oxaloacetate <=> IDP + Phosphoenolpyruvate + CO2 (R00726, EC 4.1.1.32). Catalysed by phosphoenolpyruvate carboxykinase (GTP): ADJ73_03030.
* L-Glutamate <=> L-Glutamine. 2 L-Glutamate + NADP+ <=> L-Glutamine + 2-Oxoglutarate + NADPH + H+ (R00114, EC 1.4.1.13). Catalysed by glutamate synthase (NADPH) large chain: ADJ73_11440; glutamate synthase (NADPH) small chain: gltD.
* L-Glutamate <=> 2-Oxoglutarate. L-Glutamate + NAD+ + H2O <=> 2-Oxoglutarate + Ammonia + NADH + H+ (R00243, EC 1.4.1.2). Catalysed by glutamate dehydrogenase: ADJ73_09160.
* 2-Oxoglutarate <=> Succinyl-CoA. 2-Oxoglutarate + CoA + NAD+ <=> Succinyl-CoA + CO2 + NADH + H+ (R08549, EC 1.2.1.105). Catalysed by dihydrolipoyl dehydrogenase: ADJ73_09890, ADJ73_13890; multifunctional 2-oxoglutarate metabolism enzyme: kgd (ADJ73_08995).
* 4-Aminobutanoate <=> Succinate semialdehyde. 4-Aminobutanoate + 2-Oxoglutarate <=> Succinate semialdehyde + L-Glutamate (R01648, EC 2.6.1.19). Catalysed by 4-aminobutyrate aminotransferase: ADJ73_04475.
* L-Glutamate <=> L-Glutamyl-tRNA(Glu). tRNA(Glu) + L-Glutamate + ATP <=> L-Glutamyl-tRNA(Glu) + Diphosphate + AMP (R05578, EC 6.1.1.17). Catalysed by glutamyl-tRNA synthetase: ADJ73_15220.
* (S)-4-Amino-5-oxopentanoate <=> 5-Aminolevulinate. 5-Aminolevulinate <=> (S)-4-Amino-5-oxopentanoate (R02272, EC 5.4.3.8). Catalysed by glutamate-1-semialdehyde 2,1-aminomutase: ADJ73_07525.
* 5-Aminolevulinate <=> Porphobilinogen. 2 5-Aminolevulinate <=> Porphobilinogen + 2 H2O (R00036, EC 4.2.1.24). Catalysed by porphobilinogen synthase: ADJ73_07515.
* Porphobilinogen <=> Hydroxymethylbilane. 4 Porphobilinogen + H2O <=> Hydroxymethylbilane + 4 Ammonia (R00084, EC 2.5.1.61). Catalysed by hydroxymethylbilane synthase: ADJ73_07505.
* Hydroxymethylbilane <=> Uroporphyrinogen III. Hydroxymethylbilane <=> Uroporphyrinogen III + H2O (R03165, EC 4.2.1.75). Catalysed by uroporphyrinogen III methyltransferase / synthase: ADJ73_07510.
* Uroporphyrinogen III <=> Precorrin 2. 2 S-Adenosyl-L-methionine + Uroporphyrinogen III <=> 2 S-Adenosyl-L-homocysteine + Precorrin 2 (R03194, EC 2.1.1.107). Catalysed by uroporphyrinogen III methyltransferase / synthase: ADJ73_07510.
* 3-Phospho-D-glycerate <=> 3-Phosphonooxypyruvate. 3-Phospho-D-glycerate + NAD+ <=> 3-Phosphonooxypyruvate + NADH + H+ (R01513, EC 1.1.1.95). Catalysed by D-3-phosphoglycerate dehydrogenase / 2-oxoglutarate reductase: ADJ73_10475.
* D-Fructose 6-phosphate <=> D-Erythrose 4-phosphate. D-Fructose 6-phosphate + Orthophosphate <=> Acetyl phosphate + D-Erythrose 4-phosphate + H2O (R00761, EC 4.1.2.22). Catalysed by xylulose-5-phosphate/fructose-6-phosphate phosphoketolase: ADJ73_10865.
* D-Fructose 6-phosphate <=> D-Fructose 1,6-bisphosphate. Diphosphate + D-Fructose 6-phosphate <=> Orthophosphate + D-Fructose 1,6-bisphosphate (R00764, EC 2.7.1.90). Catalysed by diphosphate-dependent phosphofructokinase: ADJ73_07900.
* D-Ribose 5-phosphate <=> 5-Phospho-alpha-D-ribose 1-diphosphate. ATP + D-Ribose 5-phosphate <=> AMP + 5-Phospho-alpha-D-ribose 1-diphosphate (R01049, EC 2.7.6.1). Catalysed by ribose-phosphate pyrophosphokinase: ADJ73_00595, ADJ73_14455.
* L-Serine <=> O-Acetyl-L-serine. L-Serine + Acetyl-CoA <=> O-Acetyl-L-serine + CoA (R00586, EC 2.3.1.30). Catalysed by serine O-acetyltransferase: ADJ73_03095, ADJ73_10850.
* Hydrogen sulfide + O-Acetyl-L-serine <=> Acetate + L-Cysteine. O-Acetyl-L-serine + Hydrogen sulfide <=> L-Cysteine + Acetate (R00897, EC 2.5.1.47). Catalysed by cysteine synthase: ADJ73_01100, ADJ73_03100.
* L-Serine <=> 5,10-Methylenetetrahydromethanopterin. L-Serine + 5,6,7,8-Tetrahydromethanopterin <=> 5,10-Methylenetetrahydromethanopterin + Glycine + H2O (R09099, EC 2.1.2.1). Catalysed by glycine hydroxymethyltransferase: ADJ73_15805.
* 2-Phospho-D-glycerate <=> 3-Phospho-D-glycerate (R01518, EC 5.4.2.11). Catalysed by 2,3-bisphosphoglycerate-dependent phosphoglycerate mutase: ADJ73_01250, ADJ73_11830.
* alpha-D-Glucose 6-phosphate <=> beta-D-Fructose 6-phosphate (R02740, EC 5.3.1.9). Catalysed by glucose-6-phosphate isomerase: ADJ73_00460; glucose/mannose-6-phosphate isomerase: ADJ73_09055.
* Homogentisate <=> 4-Maleylacetoacetate. Homogentisate + Oxygen <=> 4-Maleylacetoacetate (R02519, EC 1.13.11.5). Catalysed by homogentisate 1,2-dioxygenase: ADJ73_04180.
* 3,4-Dihydroxybenzoate <=> 3-Carboxy-cis,cis-muconate. 3,4-Dihydroxybenzoate + Oxygen <=> 3-Carboxy-cis,cis-muconate (R01631, EC 1.13.11.3). Catalysed by protocatechuate 3,4-dioxygenase, alpha subunit: ADJ73_06005; protocatechuate 3,4-dioxygenase, beta subunit: ADJ73_06000.
* Formate <=> CO2. Formate + NAD+ <=> H+ + CO2 + NADH (R00519, EC 1.17.1.9). Catalysed by formate dehydrogenase major subunit: ADJ73_15360, ADJ73_15365; formate dehydrogenase iron-sulfur subunit: ADJ73_15355.
* 4-Hydroxybenzoate <=> 3,4-Dihydroxybenzoate. 4-Hydroxybenzoate + Oxygen + NADPH + H+ <=> 3,4-Dihydroxybenzoate + NADP+ + H2O (R01298, EC 1.14.13.2). Catalysed by p-hydroxybenzoate 3-monooxygenase: ADJ73_05955.
* Formaldehyde <=> Formate. Formaldehyde + NAD+ + H2O <=> Formate + NADH + H+ (R00604, EC 1.2.1.46). Catalysed by glutathione-independent formaldehyde dehydrogenase: ADJ73_06845.
* 3-Hydroxybenzaldehyde <=> 3-Hydroxybenzoate. 3-Hydroxybenzaldehyde + NAD+ + H2O <=> 3-Hydroxybenzoate + NADH + H+ (R07667, EC 1.2.1.28). Catalysed by benzaldehyde dehydrogenase (NAD): ADJ73_10285.
* 4-Hydroxybenzaldehyde <=> 4-Hydroxybenzoate. 4-Hydroxybenzaldehyde + NAD+ + H2O <=> 4-Hydroxybenzoate + NADH + H+ (R01293, EC 1.2.1.28). Catalysed by benzaldehyde dehydrogenase (NAD): ADJ73_10285.
* D-Gluconic acid <=> 6-Phospho-D-gluconate. ATP + D-Gluconic acid <=> ADP + 6-Phospho-D-gluconate (R01737, EC 2.7.1.12). Catalysed by gluconokinase: ADJ73_09240; gluconokinase: ADJ73_14600.
* L-Aspartate 4-semialdehyde <=> (2S,4S)-4-Hydroxy-2,3,4,5-tetrahydrodipicolinate. L-Aspartate 4-semialdehyde + Pyruvate <=> (2S,4S)-4-Hydroxy-2,3,4,5-tetrahydrodipicolinate + H2O (R10147, EC 4.3.3.7). Catalysed by 4-hydroxy-tetrahydrodipicolinate synthase: ADJ73_14700.
* 5-Hydroxyectoine <=> (2S,3S)-2-Acetamido-3-hydroxy-4-aminobutyrate. 5-Hydroxyectoine + H2O <=> (2S,3S)-2-Acetamido-3-hydroxy-4-aminobutyrate (R13638, EC 3.5.4.44). Catalysed by ectoine hydrolase: ADJ73_04465.
* 3-Oxopimeloyl-CoA <=> Glutaryl-CoA. 3-Oxopimeloyl-CoA + CoA <=> Glutaryl-CoA + Acetyl-CoA (R05586, EC 2.3.1.16). Catalysed by acetyl-CoA acyltransferase: ADJ73_13165.
* Ammonia <=> L-Glutamine. ATP + L-Glutamate + Ammonia <=> ADP + Orthophosphate + L-Glutamine (R00253, EC 6.3.1.2). Catalysed by glutamine synthetase: ADJ73_10505, ADJ73_13940, ADJ73_13995, ADJ73_15270.
* Acrylic acid <=> Acrylamide. Acrylic acid + Ammonia <=> Acrylamide + H2O (R05551, EC 3.5.1.4). Catalysed by amidase: ADJ73_03865.
* O-Succinyl-L-homoserine + Hydrogen sulfide <=> L-Homocysteine + Succinate (R01288, EC 2.5.1.48). Catalysed by cystathionine gamma-synthase: ADJ73_06385, ADJ73_15135.
* Hydrogen sulfide <=> Polysulfide. n Hydrogen sulfide + n Quinone <=> Polysulfide + n Hydroquinone (R10152, EC 1.8.5.4). Catalysed by sulfide:quinone oxidoreductase: ADJ73_04010.
* 3-Oxoadipate <=> 3-Oxoadipyl-CoA. Succinyl-CoA + 3-Oxoadipate <=> Succinate + 3-Oxoadipyl-CoA (R02990, EC 2.8.3.6). Catalysed by 3-oxoadipate CoA-transferase, alpha subunit: ADJ73_06020; 3-oxoadipate CoA-transferase, beta subunit: ADJ73_06025.
* Thiosulfate <=> Sulfite. Thiosulfate + Cyanide ion <=> Sulfite + Thiocyanate (R01931, EC 2.8.1.1). Catalysed by thiosulfate/3-mercaptopyruvate sulfurtransferase: ADJ73_14200.
* Carbamoyl phosphate <=> Ammonia + CO2. ATP + Ammonia + HCO3- <=> ADP + Carbamoyl phosphate + H2O (R00150, EC 2.7.2.2). Catalysed by carbamate kinase: ADJ73_04200.
* D-Glucose 1-phosphate <=> UDP-glucose. UTP + D-Glucose 1-phosphate <=> Diphosphate + UDP-glucose (R00289, EC 2.7.7.9). Catalysed by UTP--glucose-1-phosphate uridylyltransferase: ADJ73_16305.
* UDP-glucose <=> UDP-glucuronate. UDP-glucose + H2O + 2 NAD+ <=> UDP-glucuronate + 2 NADH + 2 H+ (R00286, EC 1.1.1.22). Catalysed by UDPglucose 6-dehydrogenase: ADJ73_00575.
* O-Phospho-L-serine <=> L-Serine. O-Phospho-L-serine + H2O <=> L-Serine + Orthophosphate (R00582, EC 3.1.3.3). Catalysed by phosphoserine phosphatase: ADJ73_12930.
* Ethanol <=> Acetaldehyde. Ethanol + NADP+ <=> Acetaldehyde + NADPH + H+ (R00746, EC 1.1.1.2). Catalysed by alcohol dehydrogenase (NADP+): ADJ73_08550.
* Ethanol <=> Acetaldehyde. Ethanol + NAD+ <=> Acetaldehyde + NADH + H+ (R00754, EC 1.1.1.1). Catalysed by alcohol dehydrogenase, propanol-preferring: ADJ73_06090.
* D-Fructose 1-phosphate <=> Glycerone phosphate. D-Fructose 1-phosphate <=> Glycerone phosphate + D-Glyceraldehyde (R02568, EC 4.1.2.13). Catalysed by fructose-bisphosphate aldolase, class II: ADJ73_01785.
* D-Glucose 1-phosphate <=> alpha-D-Glucose. D-Glucose 1-phosphate + H2O <=> alpha-D-Glucose + Orthophosphate (R00947, EC 3.1.3.10). Catalysed by glucose-1-phosphatase: ADJ73_11080.
* alpha-D-Glucose <=> beta-D-Glucose (R01602, EC 5.1.3.3). Catalysed by aldose 1-epimerase: ADJ73_00890.
* beta-D-Glucose <=> beta-D-Glucose 6-phosphate. ATP + beta-D-Glucose <=> ADP + beta-D-Glucose 6-phosphate (R01600, EC 2.7.1.2). Catalysed by glucokinase: ADJ73_13555, ADJ73_13560.
* beta-D-Glucose <=> beta-D-Glucose 6-phosphate. Polyphosphate + beta-D-Glucose <=> Polyphosphate + beta-D-Glucose 6-phosphate (R02187, EC 2.7.1.63). Catalysed by polyphosphate glucokinase: ADJ73_14015.
* alpha-D-Glucose <=> alpha-D-Glucose 6-phosphate. ATP + alpha-D-Glucose <=> ADP + alpha-D-Glucose 6-phosphate (R01786, EC 2.7.1.2). Catalysed by glucokinase: ADJ73_13555, ADJ73_13560.
* alpha-D-Glucose <=> alpha-D-Glucose 6-phosphate. Polyphosphate + alpha-D-Glucose <=> Polyphosphate + alpha-D-Glucose 6-phosphate (R02189, EC 2.7.1.63). Catalysed by polyphosphate glucokinase: ADJ73_14015.
* D-Glucose 1-phosphate <=> alpha-D-Glucose 6-phosphate (R00959, EC 5.4.2.2). Catalysed by phosphoglucomutase: ADJ73_15575.
* Butanoyl-CoA <=> Crotonoyl-CoA. Butanoyl-CoA + NADP+ <=> Crotonoyl-CoA + NADPH + H+ (R09738, EC 1.3.1.86). Catalysed by crotonyl-CoA reductase: ADJ73_15655.
* myo-Inositol <=> 2,4,6/3,5-Pentahydroxycyclohexanone. myo-Inositol + NAD+ <=> 2,4,6/3,5-Pentahydroxycyclohexanone + NADH + H+ (R01183, EC 1.1.1.18). Catalysed by myo-inositol 2-dehydrogenase / D-chiro-inositol 1-dehydrogenase: ADJ73_05555, ADJ73_05615.
* 2,4,6/3,5-Pentahydroxycyclohexanone <=> 3D-3,5/4-Trihydroxycyclohexane-1,2-dione. 2,4,6/3,5-Pentahydroxycyclohexanone <=> 3D-3,5/4-Trihydroxycyclohexane-1,2-dione + H2O (R02782, EC 4.2.1.44). Catalysed by inosose dehydratase: ADJ73_05545, ADJ73_05550.
* 3D-3,5/4-Trihydroxycyclohexane-1,2-dione <=> 5-Deoxy-D-glucuronate. 3D-3,5/4-Trihydroxycyclohexane-1,2-dione + H2O <=> 5-Deoxy-D-glucuronate (R08603, EC 3.7.1.22). Catalysed by 3D-(3,5/4)-trihydroxycyclohexane-1,2-dione acylhydrolase (decyclizing): ADJ73_05435.
* 5-Deoxy-D-glucuronate <=> 2-Deoxy-5-keto-D-gluconic acid (R08503, EC 5.3.1.30). Catalysed by 5-deoxy-glucuronate isomerase: ADJ73_05535.
* 2-Deoxy-5-keto-D-gluconic acid <=> 2-Deoxy-5-keto-D-gluconic acid 6-phosphate. 2-Deoxy-5-keto-D-gluconic acid + ATP <=> 2-Deoxy-5-keto-D-gluconic acid 6-phosphate + ADP (R05661, EC 2.7.1.92). Catalysed by 5-dehydro-2-deoxygluconokinase: ADJ73_05525.
* Benzoyl phosphate <=> Benzoate. Benzoyl phosphate + H2O <=> Benzoate + Orthophosphate (R01421, EC 3.6.1.7). Catalysed by acylphosphatase: ADJ73_15035.
* Cholesterol <=> Cholest-4-en-3-one. Cholesterol + Oxygen <=> Cholest-4-en-3-one + Hydrogen peroxide (R01459, EC 1.1.3.6). Catalysed by cholesterol oxidase: ADJ73_10450.
* Pyridoxamine <=> Pyridoxal. Pyridoxamine + H2O + Oxygen <=> Pyridoxal + Ammonia + Hydrogen peroxide (R01710, EC 1.4.3.5). Catalysed by pyridoxamine 5'-phosphate oxidase: ADJ73_00830.
* Pyridoxine <=> Pyridoxal. Pyridoxine + Oxygen <=> Pyridoxal + Hydrogen peroxide (R01711, EC 1.4.3.5). Catalysed by pyridoxamine 5'-phosphate oxidase: ADJ73_00830.
* L-Homoserine <=> O-Phospho-L-homoserine. ATP + L-Homoserine <=> ADP + O-Phospho-L-homoserine (R01771, EC 2.7.1.39). Catalysed by homoserine kinase: ADJ73_15855.
* O-Phospho-L-homoserine <=> L-Threonine. O-Phospho-L-homoserine + H2O <=> L-Threonine + Orthophosphate (R01466, EC 4.2.3.1). Catalysed by threonine synthase: ADJ73_15860.
* L-Threonine <=> Glycine. L-Threonine <=> Glycine + Acetaldehyde (R00751, EC 4.1.2.48). Catalysed by threonine aldolase: ADJ73_02860.
* L-Homoserine <=> L-Aspartate 4-semialdehyde. L-Homoserine + NAD+ <=> L-Aspartate 4-semialdehyde + NADH + H+ (R01773, EC 1.1.1.3). Catalysed by homoserine dehydrogenase: ADJ73_15865.
* L-Homoserine <=> L-Aspartate 4-semialdehyde. L-Homoserine + NADP+ <=> L-Aspartate 4-semialdehyde + NADPH + H+ (R01775, EC 1.1.1.3). Catalysed by homoserine dehydrogenase: ADJ73_15865.
* L-Homoserine <=> O-Succinyl-L-homoserine. Succinyl-CoA + L-Homoserine <=> CoA + O-Succinyl-L-homoserine (R01777, EC 2.3.1.46). Catalysed by homoserine O-acetyltransferase/O-succinyltransferase: ADJ73_05845; homoserine O-succinyltransferase/O-acetyltransferase: ADJ73_10455.
* (S)-Lactate <=> Pyruvate. (S)-Lactate + NAD+ <=> Pyruvate + NADH + H+ (R00703, EC 1.1.1.27). Catalysed by L-lactate dehydrogenase: ldh (ADJ73_01395).
* N-Succinyl-LL-2,6-diaminoheptanedioate <=> LL-2,6-Diaminoheptanedioate. N-Succinyl-LL-2,6-diaminoheptanedioate + H2O <=> Succinate + LL-2,6-Diaminoheptanedioate (R02734, EC 3.5.1.18). Catalysed by succinyl-diaminopimelate desuccinylase: ADJ73_04455, ADJ73_08660.
* LL-2,6-Diaminoheptanedioate <=> meso-2,6-Diaminoheptanedioate (R02735, EC 5.1.1.7). Catalysed by diaminopimelate epimerase: ADJ73_14550.
* meso-2,6-Diaminoheptanedioate <=> L-Lysine. meso-2,6-Diaminoheptanedioate <=> L-Lysine + CO2 (R00451, EC 4.1.1.20). Catalysed by diaminopimelate decarboxylase: ADJ73_15870.
* D-Fructose <=> D-Fructose 1-phosphate. Protein N(pi)-phospho-L-histidine + D-Fructose <=> Protein histidine + D-Fructose 1-phosphate (R03232, EC 2.7.1.202). Catalysed by fructose PTS system EIIA component: ADJ73_13390; fructose PTS system EIIBC or EIIC component: ADJ73_13395.
* 2-Carboxy-2,5-dihydro-5-oxofuran-2-acetate <=> 3-Carboxy-cis,cis-muconate (R03307, EC 5.5.1.2). Catalysed by 3-carboxy-cis,cis-muconate cycloisomerase: ADJ73_06010.
* 2-Carboxy-2,5-dihydro-5-oxofuran-2-acetate <=> 2-Oxo-2,3-dihydrofuran-5-acetate. 2-Carboxy-2,5-dihydro-5-oxofuran-2-acetate <=> 2-Oxo-2,3-dihydrofuran-5-acetate + CO2 (R03470, EC 4.1.1.44). Catalysed by 3-oxoadipate enol-lactonase / 4-carboxymuconolactone decarboxylase: ADJ73_06015.
* D-Allose 6-phosphate <=> D-Allulose 6-phosphate (R09030, EC 5.3.1.6). Catalysed by ribose 5-phosphate isomerase B: ADJ73_09710.
* 3-Hydroxy-3-(4-methylpent-3-en-1-yl)glutaryl-CoA <=> 7-Methyl-3-oxo-6-octenoyl-CoA. 3-Hydroxy-3-(4-methylpent-3-en-1-yl)glutaryl-CoA <=> 7-Methyl-3-oxo-6-octenoyl-CoA + Acetate (R08090, EC 4.1.3.4). Catalysed by hydroxymethylglutaryl-CoA lyase: ADJ73_00910.
* 7-Methyl-3-oxo-6-octenoyl-CoA <=> 5-Methylhex-4-enoyl-CoA + Acetyl-CoA. 7-Methyl-3-oxo-6-octenoyl-CoA + CoA <=> 5-Methylhex-4-enoyl-CoA + Acetyl-CoA (R08091, EC 2.3.1.16). Catalysed by acetyl-CoA acyltransferase: ADJ73_13165.
* (2E)-5-Methylhexa-2,4-dienoyl-CoA <=> 3-Hydroxy-5-methylhex-4-enoyl-CoA. (2E)-5-Methylhexa-2,4-dienoyl-CoA + H2O <=> 3-Hydroxy-5-methylhex-4-enoyl-CoA (R08093, EC 4.2.1.17). Catalysed by enoyl-CoA hydratase: ADJ73_08855.
* 5-Methyl-3-oxo-4-hexenoyl-CoA <=> 3-Methylcrotonyl-CoA. 5-Methyl-3-oxo-4-hexenoyl-CoA + CoA <=> 3-Methylcrotonyl-CoA + Acetyl-CoA (R08095, EC 2.3.1.16). Catalysed by acetyl-CoA acyltransferase: ADJ73_13165.
* O-Phospho-L-serine <=> 3-Phosphonooxypyruvate. O-Phospho-L-serine + 2-Oxoglutarate <=> 3-Phosphonooxypyruvate + L-Glutamate (R04173, EC 2.6.1.52). Catalysed by phosphoserine aminotransferase: ADJ73_00845.
* 2,3,4,5-Tetrahydrodipicolinate <=> (2S,4S)-4-Hydroxy-2,3,4,5-tetrahydrodipicolinate. 2,3,4,5-Tetrahydrodipicolinate + NAD+ + H2O <=> (2S,4S)-4-Hydroxy-2,3,4,5-tetrahydrodipicolinate + NADH + H+ (R04198, EC 1.17.1.8). Catalysed by 4-hydroxy-tetrahydrodipicolinate reductase: ADJ73_09925.
* 2,3,4,5-Tetrahydrodipicolinate <=> (2S,4S)-4-Hydroxy-2,3,4,5-tetrahydrodipicolinate. 2,3,4,5-Tetrahydrodipicolinate + NADP+ + H2O <=> (2S,4S)-4-Hydroxy-2,3,4,5-tetrahydrodipicolinate + NADPH + H+ (R04199, EC 1.17.1.8). Catalysed by 4-hydroxy-tetrahydrodipicolinate reductase: ADJ73_09925.
* 2,3,4,5-Tetrahydrodipicolinate <=> N-Succinyl-2-L-amino-6-oxoheptanedioate. Succinyl-CoA + 2,3,4,5-Tetrahydrodipicolinate + H2O <=> CoA + N-Succinyl-2-L-amino-6-oxoheptanedioate (R04365, EC 2.3.1.117). Catalysed by 2,3,4,5-tetrahydropyridine-2,6-dicarboxylate N-succinyltransferase: ADJ73_08655.
* N-Succinyl-LL-2,6-diaminoheptanedioate <=> N-Succinyl-2-L-amino-6-oxoheptanedioate. N-Succinyl-LL-2,6-diaminoheptanedioate + 2-Oxoglutarate <=> N-Succinyl-2-L-amino-6-oxoheptanedioate + L-Glutamate (R04475, EC 2.6.1.17). Catalysed by acetylornithine/N-succinyldiaminopimelate aminotransferase: argD (ADJ73_10925).
* Chloroacetic acid <=> Glycolate. Chloroacetic acid + H2O <=> Glycolate + Hydrochloric acid (R05287, EC 3.8.1.3). Catalysed by haloacetate dehalogenase: ADJ73_05495.
* trans-3-Chloro-2-propene-1-ol <=> trans-3-Chloroallyl aldehyde. trans-3-Chloro-2-propene-1-ol + NAD+ <=> trans-3-Chloroallyl aldehyde + NADH + H+ (R05233, EC 1.1.1.1). Catalysed by alcohol dehydrogenase, propanol-preferring: ADJ73_06090.
* cis-3-Chloro-2-propene-1-ol <=> cis-3-Chloroallyl aldehyde. cis-3-Chloro-2-propene-1-ol + NAD+ <=> cis-3-Chloroallyl aldehyde + NADH + H+ (R05234, EC 1.1.1.1). Catalysed by alcohol dehydrogenase, propanol-preferring: ADJ73_06090.
* Benzoylacetyl-CoA <=> Benzoyl-CoA. Benzoylacetyl-CoA + CoA <=> Benzoyl-CoA + Acetyl-CoA (R05506, EC 2.3.1.16). Catalysed by acetyl-CoA acyltransferase: ADJ73_13165.
* 3-(3-Hydroxyphenyl)propanoic acid <=> 3-(2,3-Dihydroxyphenyl)propanoate. 3-(3-Hydroxyphenyl)propanoic acid + Oxygen + NADH + H+ <=> 3-(2,3-Dihydroxyphenyl)propanoate + H2O + NAD+ (R06786, EC 1.14.13.127). Catalysed by 3-(3-hydroxy-phenyl)propionate hydroxylase: ADJ73_04155.
* Phenylpropanoate <=> cis-3-(Carboxy-ethyl)-3,5-cyclo-hexadiene-1,2-diol. Phenylpropanoate + Oxygen + NADH + H+ <=> cis-3-(Carboxy-ethyl)-3,5-cyclo-hexadiene-1,2-diol + NAD+ (R06782, EC 1.14.12.19). Catalysed by 3-phenylpropionate/trans-cinnamate dioxygenase ferredoxin reductase component: ADJ73_02600; 3-phenylpropionate/trans-cinnamate dioxygenase ferredoxin component: ADJ73_13070.
* 4-Chlorocatechol <=> 3-Chloro-cis,cis-muconate. 4-Chlorocatechol + Oxygen <=> 3-Chloro-cis,cis-muconate (R04258, EC 1.13.11.1). Catalysed by catechol 1,2-dioxygenase: ADJ73_12540.
* Ferulate <=> Feruloyl-CoA. Ferulate + CoA + ATP <=> Feruloyl-CoA + Products of ATP breakdown (R05744, EC 6.2.1.34). Catalysed by trans-feruloyl-CoA synthase: ADJ73_05970.
* 1-Hydroxymethylnaphthalene <=> 1-Naphthaldehyde. 1-Hydroxymethylnaphthalene + NAD+ <=> 1-Naphthaldehyde + NADH + H+ (R06917, EC 1.1.1.1). Catalysed by alcohol dehydrogenase, propanol-preferring: ADJ73_06090.
* (2-Naphthyl)methanol <=> 2-Naphthaldehyde. (2-Naphthyl)methanol + NAD+ <=> 2-Naphthaldehyde + NADH + H+ (R06927, EC 1.1.1.1). Catalysed by alcohol dehydrogenase, propanol-preferring: ADJ73_06090.
* 2-Phenylacetamide <=> Phenylacetic acid. 2-Phenylacetamide + H2O <=> Phenylacetic acid + Ammonia (R02540, EC 3.5.1.4). Catalysed by amidase: ADJ73_03865.
* Benzamide <=> Benzoate. Benzamide + H2O <=> Benzoate + Ammonia (R05590, EC 3.5.1.4). Catalysed by amidase: ADJ73_03865.
* 3-Fluorocatechol <=> 2-Fluoro-cis,cis-muconate. 3-Fluorocatechol + Oxygen <=> 2-Fluoro-cis,cis-muconate (R08114, EC 1.13.11.1). Catalysed by catechol 1,2-dioxygenase: ADJ73_12540.
* 4-Fluorocatechol <=> 3-Fluoro-cis,cis-muconate. 4-Fluorocatechol + Oxygen <=> 3-Fluoro-cis,cis-muconate (R08115, EC 1.13.11.1). Catalysed by catechol 1,2-dioxygenase: ADJ73_12540.
* Tetrachlorocatechol <=> Tetrachloro-cis,cis-muconate. Tetrachlorocatechol + Oxygen <=> Tetrachloro-cis,cis-muconate (R09134, EC 1.13.11.1). Catalysed by catechol 1,2-dioxygenase: ADJ73_12540.
* 1D-chiro-Inositol <=> 1-Keto-D-chiro-inositol. 1D-chiro-Inositol + NAD+ <=> 1-Keto-D-chiro-inositol + NADH + H+ (R09951, EC 1.1.1.369). Catalysed by myo-inositol 2-dehydrogenase / D-chiro-inositol 1-dehydrogenase: ADJ73_05555, ADJ73_05615.
* scyllo-Inositol <=> 2,4,6/3,5-Pentahydroxycyclohexanone. scyllo-Inositol + NADP+ <=> 2,4,6/3,5-Pentahydroxycyclohexanone + NADPH + H+ (R09954, EC 1.1.1.-). Catalysed by scyllo-inositol 2-dehydrogenase (NADP+): ADJ73_12180.
* Methanesulfonic acid <=> Sulfite. Methanesulfonic acid + Reduced FMN + Oxygen <=> FMN + Sulfite + H2O + Formaldehyde (R10206, EC 1.14.14.34, 1.14.14.5). Catalysed by FMN reductase: ADJ73_14235.
* 3,24-Dioxocholest-4-en-26-oyl-CoA <=> 3-Oxochol-4-en-24-oyl-CoA. 3,24-Dioxocholest-4-en-26-oyl-CoA + CoA <=> 3-Oxochol-4-en-24-oyl-CoA + Propanoyl-CoA (R13467, EC 2.3.1.16). Catalysed by acetyl-CoA acyltransferase: ADJ73_13165.
* 3,22-Dioxochol-4-en-24-oyl-CoA <=> 3-Oxopregnene-20-carboxyl-CoA. 3,22-Dioxochol-4-en-24-oyl-CoA + CoA <=> 3-Oxopregnene-20-carboxyl-CoA + Acetyl-CoA (R13471, EC 2.3.1.16). Catalysed by acetyl-CoA acyltransferase: ADJ73_13165.
* (2E)-3-[(3aS,4S,5R,7aS)-5-Hydroxy-7a-methyl-1-oxooctahydro-1H-inden-4-yl]prop-2-enoyl-CoA <=> 3-[(3aS,4S,5R,7aS)-5-Hydroxy-7a-methyl-1-oxooctahydro-1H-inden-4-yl]-3-hydroxypropanoyl-CoA. (2E)-3-[(3aS,4S,5R,7aS)-5-Hydroxy-7a-methyl-1-oxooctahydro-1H-inden-4-yl]prop-2-enoyl-CoA + H2O <=> 3-[(3aS,4S,5R,7aS)-5-Hydroxy-7a-methyl-1-oxooctahydro-1H-inden-4-yl]-3-hydroxypropanoyl-CoA (R13477, EC 4.2.1.-). Catalysed by enoyl-CoA hydratase: ADJ73_06475.
* 3-[(3aS,4S,5R,7aS)-5-Hydroxy-7a-methyl-1-oxooctahydro-1H-inden-4-yl]-3-oxopropanoyl-CoA <=> (3aS,4S,5R,7aS)-5-Hydroxy-7a-methyl-1-oxooctahydro-1H-indene-4-carboxyl-CoA + Acetyl-CoA. 3-[(3aS,4S,5R,7aS)-5-Hydroxy-7a-methyl-1-oxooctahydro-1H-inden-4-yl]-3-oxopropanoyl-CoA + CoA <=> (3aS,4S,5R,7aS)-5-Hydroxy-7a-methyl-1-oxooctahydro-1H-indene-4-carboxyl-CoA + Acetyl-CoA (R13479, EC 2.3.1.16). Catalysed by acetyl-CoA acyltransferase: ADJ73_13165.
* 9-Carboxy-6-methyl-3,7-dioxononanoyl-CoA <=> 7-Carboxy-4-methyl-5-oxoheptanoyl-CoA. 9-Carboxy-6-methyl-3,7-dioxononanoyl-CoA + CoA <=> 7-Carboxy-4-methyl-5-oxoheptanoyl-CoA + Acetyl-CoA (R13483, EC 2.3.1.16). Catalysed by acetyl-CoA acyltransferase: ADJ73_13165.

Modules complete in this genome
* Pentose phosphate pathway (Pentose phosphate cycle) (M00004)
* Pentose phosphate pathway, oxidative phase, glucose-6P => ribulose-5P (M00006)
* Pentose phosphate pathway, non-oxidative phase, fructose-6P => ribose-5P (M00007)
* Assimilatory sulfate reduction, sulfate => H2S (M00176)
* Phosphate acetyltransferase-acetate kinase pathway, acetyl-CoA => acetate (M00579)
